One subsystem of bin33.mdl (vicru93/Community-scale-metabolic-modelling-in-AD), a genome-scale metabolic model of an organism or community that the file does not name: 3 reactions and 1 gene.
The model file names no subsystems; reactions are grouped by the subsystem or pathway that their identifiers have in BiGG, VMH, KEGG or MetaCyc, so a group may be only a fragment of its pathway.

- NADH + H+ + Menaquinone 8 -> NAD + Menaquinol 8 in the cytosol. NADH dehydrogenase (menaquinone-8 & 0 protons) (EC 1.6.5.3), encoded by bin33_SPAdes_re-assembly_contigs.fa_assembly.RAST.CDS.224. MetaNetX MNXR101863.
- NADH + H+ + 2-Demethylmenaquinone 8 -> NAD + 2-Demethylmenaquinol 8 in the cytosol. quinone reductase (EC 1.6.5.2, 1.6.5.3), encoded by bin33_SPAdes_re-assembly_contigs.fa_assembly.RAST.CDS.224. MetaNetX MNXR101876.
- NAD [cytosol] + 2.8 H+ [extracellular space] + 2-Demethylmenaquinol 8 [cytosol] -> NADH [cytosol] + 3.8 H+ [cytosol] + 2-Demethylmenaquinone 8 [cytosol]. NADH dehydrogenase (demethylmenaquinone-8 & 2.8 protons) (EC 1.6.5.3), no gene assigned. MetaNetX MNXR101875.

Subsystem: Oxidative Phosphorylation